Glycine, serine and threonine metabolism in an organism or community that the file does not name
Subsystem of SRR9275217.asm1 (Gibbons-Lab/2021_microbiome_course_data), a genome-scale metabolic model of an organism or community that the file does not name. It holds 9 reactions and 8 genes.
The model file names no subsystems; reactions are grouped by the subsystem or pathway that their identifiers have in BiGG, VMH, KEGG or MetaCyc, so a group may be only a fragment of its pathway.

reaction | equation | compartment | EC | gene rule | PMID
ALAS | Glycine + H+ + Succinyl-CoA ⇌ 5-Amino-4-oxopentanoate + CO2 + CoA | cytosol | - | - | -
CHOLD3 | Choline + NADP+ → Betaine aldehyde + H+ + NADPH | cytosol | - | k141_215_98 or k141_752_18 | -
BEF | Betaine aldehyde + FAD + H2O → FADH2 + Glycine betaine + H+ | cytosol | - | - | -
DABAAT | L-2,4-Diaminobutanoate + 2-Oxoglutarate + H+ → L-Aspartate 4-semialdehyde + L-Glutamate | cytosol | 2.6.1.76 | k141_452_42 | -
GCCa: Glycine-cleavage complex | Glycine + H+ + Lipoylprotein S2X → S Aminomethyldihydrolipoylprotein CH6NS2X + CO2 | cytosol | 1.4.4.2 | k141_694_8 or (k141_287_3 and k141_694_8) | -
OBDHc: 2-Oxobutanoate dehydrogenase, cytosolic | 2-Oxobutanoate + CoA + NAD+ → CO2 + NADH + Propanoyl-CoA | cytosol | - | k141_287_3 or k141_628_141 | -
SERDA | L-Serine → 2-aminoprop-2-enoate + H2O + H+ | cytosol | - | k141_628_199 | -
APDH | 2-aminoprop-2-enoate + H2O + H+ → Ammonium + Pyruvate | cytosol | - | - | -
SER_AL: L-serine ammonia-lyase | L-Serine → H+ + Ammonia + Pyruvate | cytosol | 4.3.1.15, 4.3.1.17, 4.3.1.19 | k141_105_15 | -